Butanoate metabolism in Escherichia coli KTE95
Subsystem of AGORA2 Escherichia coli KTE95, a genome-scale metabolic model of Escherichia coli KTE95, version 2.01. It holds 8 reactions and 9 genes.

- (S)-3-hydroxybutanoyl-CoA(4-) <=> (R)-3-hydroxybutanoyl-CoA(4-) in the cytosol. (S)-3-Hydroxybutanoyl-coa[c] 3-epimerase (EC 5.1.2.3), encoded by (WGY_RS10895 or WGY_RS02950) or (WGY_RS10895 or WGY_RS02950).
- Acetoacetyl-CoA + Acetate <=> Acetoacetate + Acetyl-CoA in the cytosol. Acetyl-CoA:acetoacetyl-CoA transferase, reversible (EC 2.8.3.8), encoded by (WGY_RS11470 or WGY_RS14265) and (WGY_RS11475 or WGY_RS14265).
- Acetate + Butanoyl-CoA <=> Acetyl-CoA + Butyrate in the cytosol. Acetyl-CoA:butyrate-CoA transferase, reversible (EC 2.8.3.8), encoded by (WGY_RS14265 or WGY_RS11475) and (WGY_RS11470 or WGY_RS14265).
- FAD + glutaryl-CoA(5-) + H+ => crotonoyl-CoA(4-) + CO2 + FADH2 in the cytosol. glutaryl-CoA dehydrogenase (EC 1.3.8.6), no gene assigned.
- crotonoyl-CoA(4-) + H+ + NADH <=> Butanoyl-CoA + NAD+ in the cytosol. acyl-CoA dehydrogenase (butanoyl-CoA) (EC 1.3.8.1), encoded by WGY_RS21920.
- D-Malate + NAD+ => CO2 + NADH + Pyruvate in the cytosol. malate decarboxylating oxidoreductase (decarboxylating) (EC 1.1.1.83), encoded by WGY_RS13755 and WGY_RS13755.
- H2O + NAD+ + Succinic semialdehyde <=> 2 H+ + NADH + Succinate in the cytosol. succinate-semialdehyde dehydrogenase (NAD), reversible (EC 1.2.1.16, 1.2.1.24), encoded by WGY_RS14940.
- H2O + NADP+ + Succinic semialdehyde <=> 2 H+ + NADPH + Succinate in the cytosol. succinate-semialdehyde dehydrogenase (NADP), reversible (EC 1.2.1.16), encoded by WGY_RS08920.